AGORA2 Enterococcus faecium D344SRF: Lysine metabolism
Organism: Enterococcus faecium D344SRF
9 reactions and 11 genes.

1. Lysine biosynthesis AAA pathway 2/AcetylCoA to Lysine
   N2-Acetyl-L-aminoadipyl-delta-phosphate + NADPH -> N2-Acetyl-L-aminoadipate semialdehyde + NADP+ + phosphate  (cytosol)
   Genes: E6A31_RS02070 [WP_002286873.1] or EDAG_RS14915

2. N2-(D-1-carboxylethyl)-L-lysine:NADP+ oxidoreductase (L-lysine-forming)
   H2O + Lysopine + NADP+ <-> H+ + L-lysine + NADPH + Pyruvate  (cytosol)
   Genes: EDAG_RS08295 or WP_002298207.1

3. lysine decarboxylase, EC 4.1.1.18
   H+ + L-lysine -> 1,5-Diaminopentane + CO2  (cytosol)

4. 4-hydroxy-tetrahydrodipicolinate synthase
   L-Aspartate 4-semialdehyde + Pyruvate <-> 4-hydroxy-tetrahydrodipicolinate + H2O + H+  (cytosol)
   Genes: 565665.3.1433.peg

5. 4-hydroxy-tetrahydrodipicolinate reductase
   4-hydroxy-tetrahydrodipicolinate + H+ + NADH <-> H2O + NAD+ + 2,3,4,5-Tetrahydrodipicolinate  (cytosol)
   Genes: 565665.3.1434.peg

6. L,L-diaminopimelate aminotransferase (irreversible)
   L-glutamate + H2O + H+ + 2,3,4,5-Tetrahydrodipicolinate -> LL-2,6-Diaminoheptanedioate + 2-Oxoglutarate  (cytosol)
   Genes: 565665.3.1435.peg

7. diaminopimelate epimerase, EC 5.1.1.7
   LL-2,6-Diaminoheptanedioate <-> meso-2,6-Diaminoheptanedioate  (cytosol)
   Genes: EDAG_RS14895 or dapF [WP_002294349.1]

8. Acetyl-L,L-diaminopimelate aminotransferase, EC 2.6.1.-
   2-Oxoglutarate + N6-Acetyl-LL-2,6-diaminoheptanedioate <-> N Acetyl L 2 amino 6 oxopimelate + L-glutamate  (cytosol)
   Genes: 565665.3.1438.peg

9. N-acetyl-L,L-diaminopimelate deacetylase irreversible
   H2O + N6-Acetyl-LL-2,6-diaminoheptanedioate -> LL-2,6-Diaminoheptanedioate + Acetate  (cytosol)
   Genes: 565665.3.1432_17.peg